Arginine biosynthesis in Saccharomyces cerevisiae S288C
Subsystem of The Consensus Genome-Scale Metabolic Model of Yeast (hongzhonglu/digital_cell_course), a genome-scale metabolic model of Saccharomyces cerevisiae S288C. It holds 9 reactions and 8 genes.

1. N-acteylglutamate synthase, EC 2.3.1.1, 2.3.1.35
   acetyl-CoA + L-glutamate ⇌ CoA + H+ + N-acetyl-L-glutamate  (mitochondrion)
   Genes: ARG2 [YJL071W] or ARG7 [YMR062C]

2. acetylglutamate kinase, EC 1.2.1.38, 2.7.2.8
   ATP + N-acetyl-L-glutamate → ADP + N-acetyl-L-gamma-glutamyl phosphate  (mitochondrion)
   Genes: ARG56 [YER069W]

3. N-acetyl-g-glutamyl-phosphate reductase, EC 1.2.1.38, 2.7.2.8
   H+ + N-acetyl-L-gamma-glutamyl phosphate + NADPH → 2-acetamido-5-oxopentanoate + NADP(+) + phosphate  (mitochondrion)
   Genes: ARG56 [YER069W]

4. acteylornithine transaminase, EC 2.6.1.11
   2-acetamido-5-oxopentanoate + L-glutamate → 2-oxoglutarate + N(2)-acetyl-L-ornithine  (mitochondrion)
   Genes: ARG8 [YOL140W]

5. ornithine transacetylase, EC 2.3.1.1, 2.3.1.35
   L-glutamate + N(2)-acetyl-L-ornithine → N-acetyl-L-glutamate + ornithine  (mitochondrion)
   Genes: ARG7 [YMR062C]

6. arginase, EC 3.5.3.1
   H2O + L-arginine → ornithine + urea  (cytoplasm)
   Genes: CAR1 [YPL111W]

7. ornithine carbamoyltransferase, EC 2.1.3.3
   carbamoyl phosphate + ornithine → H+ + L-citrulline + phosphate  (cytoplasm)
   Genes: ARG3 [YJL088W]

8. argininosuccinate synthase, EC 6.3.4.5
   ATP + L-aspartate + L-citrulline ⇌ (N(omega)-L-arginino)succinic acid + AMP + diphosphate + H+  (cytoplasm)
   Genes: ARG1 [YOL058W]
   Evidence: PMID 35347
   Note: MetaNetX ID curated (PR #220)

9. argininosuccinate lyase, EC 4.3.2.1
   (N(omega)-L-arginino)succinic acid ⇌ fumarate + L-arginine  (cytoplasm)
   Genes: ARG4 [YHR018C]
   Note: MetaNetX ID curated (PR #220)

Genes: ARG56, ARG8, CAR1, ARG4, ARG1, ARG2, ARG7, ARG3